A KEGG organism pathway
Organism: Fusobacterium vincentii 3_1_27 (Prokaryotes > Bacteria > Fusobacteriota > Fusobacterium)
Projected from a reference pathway through KEGG orthologs, so not all of it need apply to this organism.
Only part of this genome's gene assignments is listed here.

## Reaction sequence 1 (genes listed for only part of it)
(1) 5-Phospho-alpha-D-ribose 1-diphosphate + L-Glutamine => 5-Phosphoribosylamine. 5-Phosphoribosylamine + Diphosphate + L-Glutamate <=> L-Glutamine + 5-Phospho-alpha-D-ribose 1-diphosphate + H2O (R01072, EC 2.4.2.14). Catalysed by amidophosphoribosyltransferase: HMPREF0405_00783.
(2) 5-Phosphoribosylamine => 5'-Phosphoribosylglycinamide. ATP + 5-Phosphoribosylamine + Glycine <=> ADP + Orthophosphate + 5'-Phosphoribosylglycinamide (R04144, EC 6.3.4.13). Catalysed by phosphoribosylamine---glycine ligase: HMPREF0405_00787.
(3) 5'-Phosphoribosylglycinamide => 5'-Phosphoribosyl-N-formylglycinamide. 10-Formyltetrahydrofolate + 5'-Phosphoribosylglycinamide <=> Tetrahydrofolate + 5'-Phosphoribosyl-N-formylglycinamide (R04325, EC 2.1.2.2). Catalysed by phosphoribosylglycinamide formyltransferase 1: HMPREF0405_02074.
(4) 5'-Phosphoribosyl-N-formylglycinamide => 2-(Formamido)-N1-(5'-phosphoribosyl)acetamidine. ATP + 5'-Phosphoribosyl-N-formylglycinamide + L-Glutamine + H2O <=> ADP + Orthophosphate + 2-(Formamido)-N1-(5'-phosphoribosyl)acetamidine + L-Glutamate (R04463, EC 6.3.5.3). Catalysed by phosphoribosylformylglycinamidine synthase: HMPREF0405_00780.
(5) 2-(Formamido)-N1-(5'-phosphoribosyl)acetamidine => Aminoimidazole ribotide. ATP + 2-(Formamido)-N1-(5'-phosphoribosyl)acetamidine <=> ADP + Orthophosphate + Aminoimidazole ribotide (R04208, EC 6.3.3.1). Catalysed by phosphoribosylformylglycinamidine cyclo-ligase: HMPREF0405_02073.
(6) Aminoimidazole ribotide => 5-Carboxyamino-1-(5-phospho-D-ribosyl)imidazole. Reaction R07404.
(7) 5-Carboxyamino-1-(5-phospho-D-ribosyl)imidazole <=> 1-(5-Phospho-D-ribosyl)-5-amino-4-imidazolecarboxylate (R07405, EC 5.4.99.18). Catalysed by 5-(carboxyamino)imidazole ribonucleotide mutase: HMPREF0405_00781.
(8) 1-(5-Phospho-D-ribosyl)-5-amino-4-imidazolecarboxylate <=> 1-(5'-Phosphoribosyl)-5-amino-4-(N-succinocarboxamide)-imidazole. ATP + 1-(5-Phospho-D-ribosyl)-5-amino-4-imidazolecarboxylate + L-Aspartate <=> ADP + Orthophosphate + 1-(5'-Phosphoribosyl)-5-amino-4-(N-succinocarboxamide)-imidazole (R04591, EC 6.3.2.6). Catalysed by phosphoribosylaminoimidazole-succinocarboxamide synthase: HMPREF0405_00782.
(9) 1-(5'-Phosphoribosyl)-5-amino-4-(N-succinocarboxamide)-imidazole <=> 1-(5'-Phosphoribosyl)-5-amino-4-imidazolecarboxamide. 1-(5'-Phosphoribosyl)-5-amino-4-(N-succinocarboxamide)-imidazole <=> Fumarate + 1-(5'-Phosphoribosyl)-5-amino-4-imidazolecarboxamide (R04559, EC 4.3.2.2). Catalysed by adenylosuccinate lyase: HMPREF0405_00411.
(10) 1-(5'-Phosphoribosyl)-5-amino-4-imidazolecarboxamide => 1-(5'-Phosphoribosyl)-5-formamido-4-imidazolecarboxamide. 10-Formyltetrahydrofolate + 1-(5'-Phosphoribosyl)-5-amino-4-imidazolecarboxamide <=> Tetrahydrofolate + 1-(5'-Phosphoribosyl)-5-formamido-4-imidazolecarboxamide (R04560, EC 2.1.2.3). Catalysed by phosphoribosylaminoimidazolecarboxamide formyltransferase / IMP cyclohydrolase: HMPREF0405_00786.
(11) 1-(5'-Phosphoribosyl)-5-formamido-4-imidazolecarboxamide <=> IMP. IMP + H2O <=> 1-(5'-Phosphoribosyl)-5-formamido-4-imidazolecarboxamide (R01127, EC 3.5.4.10). Catalysed by phosphoribosylaminoimidazolecarboxamide formyltransferase / IMP cyclohydrolase: HMPREF0405_00786.

## Reaction sequence 2 (genes listed for only part of it)
(1) IMP => Xanthosine 5'-phosphate. IMP + NAD+ + H2O <=> Xanthosine 5'-phosphate + NADH + H+ (R01130, EC 1.1.1.205). Catalysed by IMP dehydrogenase: HMPREF0405_02144.
(2) Xanthosine 5'-phosphate => GMP. ATP + Xanthosine 5'-phosphate + Ammonia <=> AMP + Diphosphate + GMP (R01230, EC 6.3.5.2). Catalysed by GMP synthase (glutamine-hydrolysing): HMPREF0405_00282. Alternatively: ATP + Xanthosine 5'-phosphate + L-Glutamine + H2O <=> AMP + Diphosphate + GMP + L-Glutamate (R01231, EC 6.3.5.2). Catalysed by GMP synthase (glutamine-hydrolysing): HMPREF0405_00282.
(3) GMP <=> GDP. ATP + GMP <=> ADP + GDP (R00332, EC 2.7.4.8). Catalysed by guanylate kinase: HMPREF0405_01968.
(4) GDP <=> GTP. Reaction R00330.

## Reaction sequence 3 (genes listed for only part of it)
(1) IMP => N6-(1,2-Dicarboxyethyl)-AMP. GTP + IMP + L-Aspartate <=> GDP + Orthophosphate + N6-(1,2-Dicarboxyethyl)-AMP (R01135, EC 6.3.4.4). Catalysed by adenylosuccinate synthase: HMPREF0405_01682.
(2) N6-(1,2-Dicarboxyethyl)-AMP => AMP. N6-(1,2-Dicarboxyethyl)-AMP <=> Fumarate + AMP (R01083, EC 4.3.2.2). Catalysed by adenylosuccinate lyase: HMPREF0405_00411.
(3) AMP <=> ADP. ATP + AMP <=> 2 ADP (R00127, EC 2.7.4.3). Catalysed by adenylate kinase: HMPREF0405_00482.
(4) ADP <=> ATP. Reaction R00331.

## Further reactions
* Adenosine => Inosine. Adenosine + H2O <=> Inosine + Ammonia (R01560, EC 3.5.4.4). Catalysed by purine-nucleoside/S-methyl-5'-thioadenosine phosphorylase / adenosine deaminase: HMPREF0405_01712.
* Inosine <=> Hypoxanthine. Inosine + Orthophosphate <=> Hypoxanthine + alpha-D-Ribose 1-phosphate (R01863, EC 2.4.2.1). Catalysed by purine-nucleoside phosphorylase: HMPREF0405_01315; purine-nucleoside/S-methyl-5'-thioadenosine phosphorylase / adenosine deaminase: HMPREF0405_01712.
* Guanosine <=> Guanine. Guanosine + Orthophosphate <=> Guanine + alpha-D-Ribose 1-phosphate (R02147, EC 2.4.2.1). Catalysed by purine-nucleoside phosphorylase: HMPREF0405_01315; purine-nucleoside/S-methyl-5'-thioadenosine phosphorylase / adenosine deaminase: HMPREF0405_01712.
* D-Ribose 5-phosphate => 5-Phospho-alpha-D-ribose 1-diphosphate. ATP + D-Ribose 5-phosphate <=> AMP + 5-Phospho-alpha-D-ribose 1-diphosphate (R01049, EC 2.7.6.1). Catalysed by ribose-phosphate pyrophosphokinase: HMPREF0405_01823.
* 1-(5'-Phosphoribosyl)-5-amino-4-imidazolecarboxamide <=> 5-Amino-4-imidazolecarboxyamide. 1-(5'-Phosphoribosyl)-5-amino-4-imidazolecarboxamide + Diphosphate <=> 5-Amino-4-imidazolecarboxyamide + 5-Phospho-alpha-D-ribose 1-diphosphate (R04378, EC 2.4.2.7). Catalysed by adenine phosphoribosyltransferase: HMPREF0405_00230, HMPREF0405_01552.
* Hypoxanthine => IMP. IMP + Diphosphate <=> Hypoxanthine + 5-Phospho-alpha-D-ribose 1-diphosphate (R01132, EC 2.4.2.8). Catalysed by hypoxanthine phosphoribosyltransferase: HMPREF0405_00322.
* Adenine <=> Deoxyadenosine. Deoxyadenosine + Orthophosphate <=> Adenine + 2-Deoxy-D-ribose 1-phosphate (R02557, EC 2.4.2.1). Catalysed by purine-nucleoside phosphorylase: HMPREF0405_01315.
* dAMP <=> dADP. ATP + dAMP <=> ADP + dADP (R01547, EC 2.7.4.3). Catalysed by adenylate kinase: HMPREF0405_00482.
* Deoxyinosine <=> Hypoxanthine. Deoxyinosine + Orthophosphate <=> Hypoxanthine + 2-Deoxy-D-ribose 1-phosphate (R02748, EC 2.4.2.1). Catalysed by purine-nucleoside phosphorylase: HMPREF0405_01315.
* AMP <=> Adenine. AMP + Diphosphate <=> Adenine + 5-Phospho-alpha-D-ribose 1-diphosphate (R00190, EC 2.4.2.7). Catalysed by adenine phosphoribosyltransferase: HMPREF0405_00230, HMPREF0405_01552.
* Adenosine <=> Adenine. Adenosine + Orthophosphate <=> Adenine + alpha-D-Ribose 1-phosphate (R01561, EC 2.4.2.1). Catalysed by purine-nucleoside phosphorylase: HMPREF0405_01315; purine-nucleoside/S-methyl-5'-thioadenosine phosphorylase / adenosine deaminase: HMPREF0405_01712.
* Xanthine => Xanthosine 5'-phosphate. Xanthosine 5'-phosphate + Diphosphate <=> Xanthine + 5-Phospho-alpha-D-ribose 1-diphosphate (R02142, EC 2.4.2.8). Catalysed by hypoxanthine phosphoribosyltransferase: HMPREF0405_00322.
* Xanthosine <=> Xanthine. Xanthosine + Orthophosphate <=> Xanthine + alpha-D-Ribose 1-phosphate (R02297, EC 2.4.2.1). Catalysed by purine-nucleoside phosphorylase: HMPREF0405_01315.
* ADP => dADP. dADP + Thioredoxin disulfide + H2O <=> Thioredoxin + ADP (R02017, EC 1.17.4.1). Catalysed by ribonucleoside-diphosphate reductase alpha chain: HMPREF0405_00004; ribonucleoside-diphosphate reductase beta chain: HMPREF0405_00005.
* ATP => dATP. ATP + Formate <=> dATP + CO2 + H2O (R11634, EC 1.1.98.6). Catalysed by ribonucleoside-triphosphate reductase (formate): HMPREF0405_00349.
* Guanine => GMP. GMP + Diphosphate <=> Guanine + 5-Phospho-alpha-D-ribose 1-diphosphate (R01229, EC 2.4.2.8). Catalysed by hypoxanthine phosphoribosyltransferase: HMPREF0405_00322.
* GDP => dGDP. dGDP + Thioredoxin disulfide + H2O <=> GDP + Thioredoxin (R02019, EC 1.17.4.1). Catalysed by ribonucleoside-diphosphate reductase alpha chain: HMPREF0405_00004; ribonucleoside-diphosphate reductase beta chain: HMPREF0405_00005.
* dGMP <=> dGDP. ATP + dGMP <=> ADP + dGDP (R02090, EC 2.7.4.8). Catalysed by guanylate kinase: HMPREF0405_01968.
* N6-Succino-2-amino-2'-deoxyadenylate => dZMP. N6-Succino-2-amino-2'-deoxyadenylate <=> dZMP + Fumarate (R12851, EC 4.3.2.2). Catalysed by adenylosuccinate lyase: HMPREF0405_00411.
* dZMP => dZDP. dZMP + ATP <=> dZDP + ADP (R12852, EC 2.7.4.8). Catalysed by guanylate kinase: HMPREF0405_01968.
* Deoxyguanosine <=> Guanine. Deoxyguanosine + Orthophosphate <=> Guanine + 2-Deoxy-D-ribose 1-phosphate (R01969, EC 2.4.2.1). Catalysed by purine-nucleoside phosphorylase: HMPREF0405_01315.
* GTP => Guanosine 3'-diphosphate 5'-triphosphate. ATP + GTP <=> AMP + Guanosine 3'-diphosphate 5'-triphosphate (R00429, EC 2.7.6.5). Catalysed by GTP diphosphokinase / guanosine-3',5'-bis(diphosphate) 3'-diphosphatase: HMPREF0405_00231; GTP pyrophosphokinase: HMPREF0405_00837.
* Guanosine 3',5'-bis(diphosphate) <=> GDP. Guanosine 3',5'-bis(diphosphate) + H2O <=> GDP + Diphosphate (R00336, EC 3.1.7.2). Catalysed by GTP diphosphokinase / guanosine-3',5'-bis(diphosphate) 3'-diphosphatase: HMPREF0405_00231.
* GTP => dGTP. GTP + Formate <=> dGTP + CO2 + H2O (R11633, EC 1.1.98.6). Catalysed by ribonucleoside-triphosphate reductase (formate): HMPREF0405_00349.
* ADP-ribose => D-Ribose 5-phosphate. ADP-ribose + H2O <=> AMP + D-Ribose 5-phosphate (R01054, EC 3.6.1.13, 3.6.1.-). Catalysed by ADP-ribose diphosphatase: HMPREF0405_00897, HMPREF0405_01023.
* alpha-D-Ribose 1-phosphate <=> D-Ribose 5-phosphate (R01057, EC 5.4.2.2). Catalysed by phosphoglucomutase: HMPREF0405_01157.
* 2',3'-Cyclic AMP => 3'-AMP. 2',3'-Cyclic AMP + H2O <=> 3'-AMP (R03537, EC 3.1.4.16). Catalysed by 2',3'-cyclic-nucleotide 2'-phosphodiesterase: HMPREF0405_01687.
* 2',3'-Cyclic GMP => Guanosine 3'-phosphate. 2',3'-Cyclic GMP + H2O <=> Guanosine 3'-phosphate (R05135, EC 3.1.4.16). Catalysed by 2',3'-cyclic-nucleotide 2'-phosphodiesterase: HMPREF0405_01687.

Name of this pathway: Purine metabolism - Fusobacterium vincentii 3_1_27
KEGG pathway fnt00230
Class: Metabolism > Nucleotide metabolism

## Modules complete in this genome
* PRPP biosynthesis, ribose-5P => PRPP (M00005)
